Transport, Inner Membrane in an organism or community that the file does not name (part 2 of 2)
Subsystem of SRR9220652.asm1 (Gibbons-Lab/2021_microbiome_course_data), a genome-scale metabolic model of an organism or community that the file does not name. It holds 204 reactions and 128 genes.
The model file names no subsystems; reactions are grouped by the subsystem or pathway that their identifiers have in BiGG, VMH, KEGG or MetaCyc, so a group may be only a fragment of its pathway.

109. Maltohexaose transport via ABC system (periplasm) (MALTHXabcpp)
   ATP [cytosol] + H2O [cytosol] + Maltohexaose [periplasm] → ADP [cytosol] + H+ [cytosol] + Maltohexaose [cytosol] + Phosphate [cytosol]
   Genes: k141_119_44 and k141_61_20 and k141_68_1

110. Maltose transport via ABC system (periplasm) (MALTabcpp), EC 3.6.3.19
   ATP [cytosol] + H2O [cytosol] + Maltose [periplasm] → ADP [cytosol] + H+ [cytosol] + Maltose [cytosol] + Phosphate [cytosol]
   Genes: k141_119_44 and k141_61_20 and k141_68_1

111. Maltose transport via PEP:Pyr PTS (periplasm) (MALTptspp)
   Maltose [periplasm] + Phosphoenolpyruvate [cytosol] → Maltose 6'-phosphate [cytosol] + Pyruvate [cytosol]
   Genes: (k141_136_53 and k141_136_54) or (k141_136_54 and k141_82_54) or (k141_136_53 and k141_136_54 and k141_178_63) or (k141_136_53 and k141_136_54 and k141_178_63 and k141_82_54)

112. Malate transport via proton symport (2 H) (periplasm) (MALt2_2pp)
   2 H+ [periplasm] + L-Malate [periplasm] → 2 H+ [cytosol] + L-Malate [cytosol]
   Genes: k141_149_35

113. Succinate:malate antiporter (periplasm) (SUCMALtpp)
   L-Malate [periplasm] + Succinate [cytosol] ⇌ L-Malate [cytosol] + Succinate [periplasm]

114. Succinate transport via diffusion in (periplasm) (SUCCt1pp)
   Succinate [periplasm] ⇌ Succinate [cytosol]
   Genes: k141_162_17

115. Succinate transport via proton symport (2 H) (periplasm) (SUCCt2_2pp)
   2 H+ [periplasm] + Succinate [periplasm] → 2 H+ [cytosol] + Succinate [cytosol]
   Genes: k141_149_35

116. 2-O-alpha-mannosyl-D-glycerate transport via PEP:Pyr PTS (periplasm) (MANGLYCptspp)
   2(alpha-D-Mannosyl)-D-glycerate [periplasm] + Phosphoenolpyruvate [cytosol] → 2(alpha-D-Mannosyl-6-phosphate)-D-glycerate [cytosol] + Pyruvate [cytosol]
   Genes: k141_133_15 and k141_136_53 and k141_136_54

117. D-mannose transport via PEP:Pyr PTS (periplasm) (MANptspp)
   D-Mannose [periplasm] + Phosphoenolpyruvate [cytosol] → D-Mannose 6-phosphate [cytosol] + Pyruvate [cytosol]
   Genes: (k141_136_54 and k141_162_25 and k141_52_10 and k141_52_9) or (k141_136_53 and k141_136_54 and k141_162_25 and k141_52_10 and k141_52_9)

118. Manganese (Mn+2) transport in via proton symport (periplasm) (MNt2pp)
   H+ [periplasm] + Manganese [periplasm] → H+ [cytosol] + Manganese [cytosol]
   Genes: k141_100_4 or k141_82_45 or (k141_100_2 and k141_100_3 and k141_5_37)

119. Nitrate transport via ABC system (periplasm) (NO3abcpp), EC 3.6.3.26
   ATP [cytosol] + H2O [cytosol] + Nitrate [periplasm] → ADP [cytosol] + H+ [cytosol] + Nitrate [cytosol] + Phosphate [cytosol]
   Genes: k141_61_13 or (k141_61_13 and k141_87_11)

120. Phosphatidate transport via ABC system (n-C12:0, periplasm) (PA120abcpp)
   ATP [cytosol] + H2O [cytosol] + 1,2-didodecanoyl-sn-glycerol 3-phosphate [cytosol] → ADP [cytosol] + H+ [cytosol] + 1,2-didodecanoyl-sn-glycerol 3-phosphate [periplasm] + Phosphate [cytosol]
   Genes: k141_178_27 or k141_68_4 or k141_82_48

121. Phosphatidate transport via ABC system (n-C14:0, periplasm) (PA140abcpp)
   ATP [cytosol] + H2O [cytosol] + 1,2-ditetradecanoyl-sn-glycerol 3-phosphate [cytosol] → ADP [cytosol] + H+ [cytosol] + 1,2-ditetradecanoyl-sn-glycerol 3-phosphate [periplasm] + Phosphate [cytosol]
   Genes: k141_178_27 or k141_82_48

122. Phosphatidate transport via ABC system (n-C14:1, periplasm) (PA141abcpp)
   ATP [cytosol] + H2O [cytosol] + 1,2-ditetradec-7-enoyl-sn-glycerol 3-phosphate [cytosol] → ADP [cytosol] + H+ [cytosol] + 1,2-ditetradec-7-enoyl-sn-glycerol 3-phosphate [periplasm] + Phosphate [cytosol]
   Genes: k141_178_27 or k141_82_48

123. Phosphatidate transport via ABC system (n-C16:0, periplasm) (PA160abcpp)
   ATP [cytosol] + H2O [cytosol] + 1,2-dihexadecanoyl-sn-glycerol 3-phosphate [cytosol] → ADP [cytosol] + H+ [cytosol] + 1,2-dihexadecanoyl-sn-glycerol 3-phosphate [periplasm] + Phosphate [cytosol]
   Genes: k141_178_27 or k141_68_4 or k141_82_48

124. Phosphatidate transport via ABC system (n-C16:1, periplasm) (PA161abcpp)
   ATP [cytosol] + H2O [cytosol] + 1,2-dihexadec-9-enoyl-sn-glycerol 3-phosphate [cytosol] → ADP [cytosol] + H+ [cytosol] + 1,2-dihexadec-9-enoyl-sn-glycerol 3-phosphate [periplasm] + Phosphate [cytosol]
   Genes: k141_178_27 or k141_68_4 or k141_82_48

125. Phosphatidate transport via ABC system (n-C18:0, periplasm) (PA180abcpp)
   ATP [cytosol] + H2O [cytosol] + 1,2-dioctadecanoyl-sn-glycerol 3-phosphate [cytosol] → ADP [cytosol] + H+ [cytosol] + 1,2-dioctadecanoyl-sn-glycerol 3-phosphate [periplasm] + Phosphate [cytosol]
   Genes: k141_178_27 or k141_68_4 or k141_82_48

126. Phosphatidate transport via ABC system (n-C18:1, periplasm) (PA181abcpp)
   ATP [cytosol] + H2O [cytosol] + 1,2-dioctadec-11-enoyl-sn-glycerol 3-phosphate [cytosol] → ADP [cytosol] + H+ [cytosol] + 1,2-dioctadec-11-enoyl-sn-glycerol 3-phosphate [periplasm] + Phosphate [cytosol]
   Genes: k141_178_27 or k141_68_4 or k141_82_48

127. Phosphatidylethanolamine transport via ABC system (n-C12:0, periplasm) (PE120abcpp)
   ATP [cytosol] + H2O [cytosol] + Phosphatidylethanolamine (didodecanoyl, n-C12:0) [cytosol] → ADP [cytosol] + H+ [cytosol] + Phosphatidylethanolamine (didodecanoyl, n-C12:0) [periplasm] + Phosphate [cytosol]
   Genes: k141_178_27 or k141_68_4 or k141_82_48

128. Phosphatidylethanolamine transport via ABC system (n-C14:1, periplasm) (PE141abcpp)
   ATP [cytosol] + H2O [cytosol] + Phosphatidylethanolamine (ditetradec-7-enoyl, n-C14:1) [cytosol] → ADP [cytosol] + H+ [cytosol] + Phosphatidylethanolamine (ditetradec-7-enoyl, n-C14:1) [periplasm] + Phosphate [cytosol]
   Genes: k141_178_27 or k141_68_4 or k141_82_48

129. Phosphatidylethanolamine transport via ABC system (n-C16:1, periplasm) (PE161abcpp)
   ATP [cytosol] + H2O [cytosol] + Phosphatidylethanolamine (dihexadec-9enoyl, n-C16:1) [cytosol] → ADP [cytosol] + H+ [cytosol] + Phosphatidylethanolamine (dihexadec-9enoyl, n-C16:1) [periplasm] + Phosphate [cytosol]
   Genes: k141_178_27 or k141_68_4 or k141_82_48

130. Phosphatidylglycerol transport via ABC system (n-C12:0, periplasm) (PG120abcpp)
   ATP [cytosol] + H2O [cytosol] + Phosphatidylglycerol (didodecanoyl, n-C12:0) [cytosol] → ADP [cytosol] + H+ [cytosol] + Phosphatidylglycerol (didodecanoyl, n-C12:0) [periplasm] + Phosphate [cytosol]
   Genes: k141_178_27 or k141_68_4 or k141_82_48

131. Phosphatidylglycerol transport via ABC system (n-C14:0, periplasm) (PG140abcpp)
   ATP [cytosol] + H2O [cytosol] + Phosphatidylglycerol (ditetradecanoyl, n-C14:0) [cytosol] → ADP [cytosol] + H+ [cytosol] + Phosphatidylglycerol (ditetradecanoyl, n-C14:0) [periplasm] + Phosphate [cytosol]
   Genes: k141_178_27 or k141_68_4 or k141_82_48

132. Phosphatidylglycerol transport via ABC system (n-C14:1, periplasm) (PG141abcpp)
   ATP [cytosol] + H2O [cytosol] + Phosphatidylglycerol (ditetradec-7-enoyl, n-C14:1) [cytosol] → ADP [cytosol] + H+ [cytosol] + Phosphatidylglycerol (ditetradec-7-enoyl, n-C14:1) [periplasm] + Phosphate [cytosol]
   Genes: k141_178_27 or k141_68_4 or k141_82_48

133. Phosphatidylglycerol transport via ABC system (n-C16:0, periplasm) (PG160abcpp)
   ATP [cytosol] + H2O [cytosol] + Phosphatidylglycerol (dihexadecanoyl, n-C16:0) [cytosol] → ADP [cytosol] + H+ [cytosol] + Phosphatidylglycerol (dihexadecanoyl, n-C16:0) [periplasm] + Phosphate [cytosol]
   Genes: k141_178_27 or k141_68_4 or k141_82_48

134. Phosphatidylglycerol transport via ABC system (n-C16:1, periplasm) (PG161abcpp)
   ATP [cytosol] + H2O [cytosol] + Phosphatidylglycerol (dihexadec-9-enoyl, n-C16:1) [cytosol] → ADP [cytosol] + H+ [cytosol] + Phosphatidylglycerol (dihexadec-9-enoyl, n-C16:1) [periplasm] + Phosphate [cytosol]
   Genes: k141_178_27 or k141_68_4 or k141_82_48

135. Phosphatidylglycerol transport via ABC system (n-C18:0, periplasm) (PG180abcpp)
   ATP [cytosol] + H2O [cytosol] + Phosphatidylglycerol (dioctadecanoyl, n-C18:0) [cytosol] → ADP [cytosol] + H+ [cytosol] + Phosphatidylglycerol (dioctadecanoyl, n-C18:0) [periplasm] + Phosphate [cytosol]
   Genes: k141_178_27 or k141_68_4 or k141_82_48

136. Phosphatidylglycerol transport via ABC system (n-C18:1, periplasm) (PG181abcpp)
   ATP [cytosol] + H2O [cytosol] + Phosphatidylglycerol (dioctadec-11-enoyl, n-C18:1) [cytosol] → ADP [cytosol] + H+ [cytosol] + Phosphatidylglycerol (dioctadec-11-enoyl, n-C18:1) [periplasm] + Phosphate [cytosol]
   Genes: k141_178_27 or k141_68_4 or k141_82_48

137. Phosphatidylglycerophosphate transport via ABC system (n-C12:0, periplasm) (PGP120abcpp)
   ATP [cytosol] + H2O [cytosol] + Phosphatidylglycerophosphate (didodecanoyl, n-C12:0) [cytosol] → ADP [cytosol] + H+ [cytosol] + Phosphatidylglycerophosphate (didodecanoyl, n-C12:0) [periplasm] + Phosphate [cytosol]
   Genes: k141_178_27 or k141_68_4 or k141_82_48

138. Phosphatidylglycerophosphate transport via ABC system (n-C14:0, periplasm) (PGP140abcpp)
   ATP [cytosol] + H2O [cytosol] + Phosphatidylglycerophosphate (ditetradecanoyl, n-C14:0) [cytosol] → ADP [cytosol] + H+ [cytosol] + Phosphatidylglycerophosphate (ditetradecanoyl, n-C14:0) [periplasm] + Phosphate [cytosol]
   Genes: k141_178_27 or k141_68_4 or k141_82_48

139. Phosphatidylglycerophosphate transport via ABC system (n-C14:1, periplasm) (PGP141abcpp)
   ATP [cytosol] + H2O [cytosol] + Phosphatidylglycerophosphate (ditetradec-7-enoyl, n-C14:1) [cytosol] → ADP [cytosol] + H+ [cytosol] + Phosphatidylglycerophosphate (ditetradec-7-enoyl, n-C14:1) [periplasm] + Phosphate [cytosol]
   Genes: k141_178_27 or k141_68_4 or k141_82_48

140. Phosphatidylglycerophosphate transport via ABC system (n-C16:0, periplasm) (PGP160abcpp)
   ATP [cytosol] + H2O [cytosol] + Phosphatidylglycerophosphate (dihexadecanoyl, n-C16:0) [cytosol] → ADP [cytosol] + H+ [cytosol] + Phosphatidylglycerophosphate (dihexadecanoyl, n-C16:0) [periplasm] + Phosphate [cytosol]
   Genes: k141_178_27 or k141_68_4 or k141_82_48

141. Phosphatidylglycerophosphate transport via ABC system (n-C16:1, periplasm) (PGP161abcpp)
   ATP [cytosol] + H2O [cytosol] + Phosphatidylglycerophosphate (dihexadec-9-enoyl, n-C16:1) [cytosol] → ADP [cytosol] + H+ [cytosol] + Phosphatidylglycerophosphate (dihexadec-9-enoyl, n-C16:1) [periplasm] + Phosphate [cytosol]
   Genes: k141_178_27 or k141_68_4 or k141_82_48

142. Phosphatidylglycerophosphate transport via ABC system (n-C18:0, periplasm) (PGP180abcpp)
   ATP [cytosol] + H2O [cytosol] + Phosphatidylglycerophosphate (dioctadecanoyl, n-C18:0) [cytosol] → ADP [cytosol] + H+ [cytosol] + Phosphatidylglycerophosphate (dioctadecanoyl, n-C18:0) [periplasm] + Phosphate [cytosol]
   Genes: k141_178_27 or k141_68_4 or k141_82_48

143. Phosphatidylglycerophosphate transport via ABC system (n-C18:1, periplasm) (PGP181abcpp)
   ATP [cytosol] + H2O [cytosol] + Phosphatidylglycerophosphate (dioctadec-11-enoyl, n-C18:1) [cytosol] → ADP [cytosol] + H+ [cytosol] + Phosphatidylglycerophosphate (dioctadec-11-enoyl, n-C18:1) [periplasm] + Phosphate [cytosol]
   Genes: k141_178_27 or k141_68_4 or k141_82_48

144. L-phenylalanine reversible transport via proton symport (periplasm) (PHEt2rpp)
   H+ [periplasm] + L-Phenylalanine [periplasm] → H+ [cytosol] + L-Phenylalanine [cytosol]
   Genes: k141_110_47 or k141_31_3 or k141_5_34

145. L-proline transport via ABC system (periplasm) (PROabcpp)
   ATP [cytosol] + H2O [cytosol] + L-Proline [periplasm] → ADP [cytosol] + H+ [cytosol] + Phosphate [cytosol] + L-Proline [cytosol]
   Genes: k141_176_76 or (k141_136_35 and k141_55_16) or (k141_176_76 and k141_176_77) or (k141_5_3 and k141_5_4) or (k141_149_4 and k141_149_5 and k141_149_6 and k141_149_7)

146. L-proline reversible transport via proton symport (periplasm) (PROt2rpp)
   H+ [periplasm] + L-Proline [periplasm] → H+ [cytosol] + L-Proline [cytosol]
   Genes: k141_110_47 or k141_168_40 or k141_5_34

147. Putrescine transport via ABC system (periplasm) (PTRCabcpp), EC 3.6.3.31
   ATP [cytosol] + H2O [cytosol] + Putrescine [periplasm] → ADP [cytosol] + H+ [cytosol] + Phosphate [cytosol] + Putrescine [cytosol]
   Genes: k141_68_1 or k141_92_26 or k141_92_29 or (k141_158_44 and k141_92_29) or (k141_54_6 and k141_92_29) or (k141_92_26 and k141_92_29) or (k141_92_26 and k141_92_28 and k141_92_29)

148. Putrescine transport in via proton symport (PTRCt2pp)
   H+ [periplasm] + Putrescine [periplasm] → H+ [cytosol] + Putrescine [cytosol]
   Genes: k141_178_8

149. R 3 Hydroxy acid transport diffusion C50   periplasm (RHA50tpp)
   3 Hydroxypentanoic acid [periplasm] ⇌ 3 Hydroxypentanoic acid [cytosol]

150. D-ribose transport via ABC system (periplasm) (RIBabcpp), EC 3.6.3.17
   ATP [cytosol] + H2O [cytosol] + D-Ribose [periplasm] → ADP [cytosol] + H+ [cytosol] + Phosphate [cytosol] + D-Ribose [cytosol]
   Genes: k141_21_19 or (k141_178_32 and k141_21_19) or (k141_140_6 and k141_178_32 and k141_21_19) or (k141_149_5 and k141_178_32 and k141_21_19 and k141_92_3)

151. Salmochelin S4 transport via ABC system periplasm (SALCHS4abcpp)
   ATP [cytosol] + H2O [cytosol] + Salmochelin-S4 [cytosol] → ADP [cytosol] + H+ [cytosol] + Phosphate [cytosol] + Salmochelin-S4 [periplasm]
   Genes: k141_82_47

152. L-serine via sodium symport (periplasm) (SERt4pp)
   Sodium [periplasm] + L-Serine [periplasm] → Sodium [cytosol] + L-Serine [cytosol]
   Genes: k141_172_11

153. Sulfite transport via ABC system (periplasm) (SO3abcpp)
   ATP [cytosol] + H2O [cytosol] + Sulfite [periplasm] → ADP [cytosol] + H+ [cytosol] + Phosphate [cytosol] + Sulfite [cytosol]
   Genes: k141_162_3 or k141_89_55

154. Spermidine transport via ABC system (periplasm) (SPMDabcpp), EC 3.6.3.31
   ATP [cytosol] + H2O [cytosol] + Spermidine [periplasm] → ADP [cytosol] + H+ [cytosol] + Phosphate [cytosol] + Spermidine [cytosol]
   Genes: k141_68_1 or k141_92_26 or k141_92_29 or (k141_92_26 and k141_92_29) or (k141_92_26 and k141_92_28 and k141_92_29)

155. Sucrose transport via PEP:Pyr  (periplasm) (SUCptspp)
   Phosphoenolpyruvate [cytosol] + Sucrose [periplasm] → Pyruvate [cytosol] + Sucrose 6-phosphate [cytosol]
   Genes: k141_110_57 or (k141_136_53 and k141_136_54) or (k141_120_8 and k141_136_53 and k141_136_54) or (k141_120_8 and k141_136_53 and k141_136_54 and k141_82_54)

156. Thymidine transport in via proton symport (periplasm) (THMDt2pp)
   H+ [periplasm] + Thymidine [periplasm] → H+ [cytosol] + Thymidine [cytosol]
   Genes: k141_119_32

157. L-threonine transport via ABC system (periplasm) (THRabcpp)
   ATP [cytosol] + H2O [cytosol] + L-Threonine [periplasm] → ADP [cytosol] + H+ [cytosol] + Phosphate [cytosol] + L-Threonine [cytosol]
   Genes: k141_149_4 and k141_149_5 and k141_149_6 and k141_149_7

158. L-threonine  via sodium symport (periplasm) (THRt4pp)
   Sodium [periplasm] + L-Threonine [periplasm] → Sodium [cytosol] + L-Threonine [cytosol]
   Genes: k141_172_11

159. Trinitrotoluene transport via diffusion  periplasm to cytosol  irreversible (TNTtpp)
   2 4 6 Trinitrotoluene [periplasm] → 2 4 6 Trinitrotoluene [cytosol]

160. Trehalose transport via PEP:Pyr PTS (periplasm) (TREptspp), EC 2.7.1.69
   Phosphoenolpyruvate [cytosol] + Trehalose [periplasm] → Pyruvate [cytosol] + Alpha,alpha'-Trehalose 6-phosphate [cytosol]
   Genes: (k141_136_53 and k141_136_54) or (k141_110_57 and k141_136_53 and k141_136_54) or (k141_110_57 and k141_136_54 and k141_82_54) or (k141_110_57 and k141_136_53 and k141_136_54 and k141_82_54)

161. L-tryptophan reversible transport via proton symport (periplasm) (TRPt2rpp)
   H+ [periplasm] + L-Tryptophan [periplasm] → H+ [cytosol] + L-Tryptophan [cytosol]
   Genes: k141_110_47 or k141_5_34

162. Tetracycline transport (TTRCYCt2pp)
   H+ [periplasm] + Tetracycline [periplasm] → H+ [cytosol] + Tetracycline [cytosol]

163. L-tyrosine reversible transport via proton symport (periplasm) (TYRt2rpp)
   H+ [periplasm] + L-Tyrosine [periplasm] → H+ [cytosol] + L-Tyrosine [cytosol]
   Genes: k141_110_47 or k141_31_3 or k141_5_34

164. UHBZ1t LPAREN pp RPAREN (UHBZ1t_pp)
   4-Hydroxybenzoate [periplasm] + H+ [periplasm] → 4-Hydroxybenzoate [cytosol] + H+ [cytosol]
   Genes: k141_24_5

165. Uric acid transporter (URATEtpp)
   H+ [periplasm] + Urate [periplasm] → H+ [cytosol] + Urate [cytosol]
   Genes: k141_40_75

166. Uracil transport in via proton symport (periplasm) (URAt2pp)
   H+ [periplasm] + Uracil [periplasm] → H+ [cytosol] + Uracil [cytosol]
   Genes: k141_36_12 or k141_40_75

167. Urea transport via facilitate diffusion (periplasm) (UREAtpp)
   Urea [periplasm] ⇌ Urea [cytosol]
   Genes: k141_95_77

168. Uridine transport in via proton symport (periplasm) (URIt2pp)
   H+ [periplasm] + Uridine [periplasm] → H+ [cytosol] + Uridine [cytosol]
   Genes: k141_119_32

169. Xanthine transport in via proton symport (periplasm) (XANt2pp)
   H+ [periplasm] + Xanthine [periplasm] → H+ [cytosol] + Xanthine [cytosol]
   Genes: k141_36_12 or k141_40_75

170. Xanthine reversible transport (periplasm) (XANtpp)
   Xanthine [periplasm] ⇌ Xanthine [cytosol]

171. D-xylose transport via ABC system (periplasm) (XYLabcpp)
   ATP [cytosol] + H2O [cytosol] + D-Xylose [periplasm] → ADP [cytosol] + H+ [cytosol] + Phosphate [cytosol] + D-Xylose [cytosol]
   Genes: k141_21_19

172. L-arabinose transport via ABC system (periplasm) (ARBabcpp), EC 3.6.3.17
   L-Arabinose [periplasm] + ATP [cytosol] + H2O [cytosol] → ADP [cytosol] + L-Arabinose [cytosol] + H+ [cytosol] + Phosphate [cytosol]
   Genes: k141_21_19

173. L-arabinose transport via proton antiport (periplasm) (ARBt3ipp)
   L-Arabinose [cytosol] + H+ [periplasm] → L-Arabinose [periplasm] + H+ [cytosol]
   Genes: k141_168_39 or k141_5_43

174. Choline transport via ABC system (periplasm) (CHLabcpp)
   ATP [cytosol] + Choline [periplasm] + H2O [cytosol] → ADP [cytosol] + Choline [cytosol] + H+ [cytosol] + Phosphate [cytosol]
   Genes: (k141_176_76 and k141_176_77) or (k141_5_3 and k141_5_4) or (k141_5_4 and k141_61_18) or (k141_5_3 and k141_5_4 and k141_61_18)

175. Choline transport via proton antiport (periplasm) (CHLt3pp)
   Choline [cytosol] + H+ [periplasm] → Choline [periplasm] + H+ [cytosol]
   Genes: k141_120_11

176. D-carnitine transport via ABC system (periplasm) (CRNDabcpp)
   ATP [cytosol] + D-Carnitine [periplasm] + H2O [cytosol] → ADP [cytosol] + D-Carnitine [cytosol] + H+ [cytosol] + Phosphate [cytosol]
   Genes: k141_176_76 and k141_176_77

177. L-carnitine/D-carnitine antiporter (periplasm) (CRNt8pp)
   D-Carnitine [cytosol] + L-Carnitine [periplasm] → D-Carnitine [periplasm] + L-Carnitine [cytosol]

178. D-carnitine outward transport (H+ antiport) (CRNDt2rpp)
   D-Carnitine [periplasm] + H+ [periplasm] → D-Carnitine [cytosol] + H+ [cytosol]
   Genes: k141_168_40

179. Chromate transport via ABC system (periplasm) (CRO4abcpp)
   ATP [cytosol] + Chromate [periplasm] + H2O [cytosol] → ADP [cytosol] + Chromate [cytosol] + H+ [cytosol] + Phosphate [cytosol]
   Genes: k141_162_3 or k141_89_55

180. Chromate transport out via proton antiport (cytoplasm to periplasm) (CRO4t3pp)
   Chromate [cytosol] + H+ [periplasm] → Chromate [periplasm] + H+ [cytosol]

181. L-cysteine export via ABC system (cytoplasm to periplasm) (CYSabc2pp), EC 3.6.3.21
   ATP [cytosol] + L-Cysteine [cytosol] + H2O [cytosol] → ADP [cytosol] + L-Cysteine [periplasm] + H+ [cytosol] + Phosphate [cytosol]
   Genes: k141_149_15 or k141_64_8 or (k141_149_13 and k141_149_15) or (k141_149_13 and k141_64_8) or (k141_178_27 and k141_64_8)

182. L-cysteine uptake via ABC system (periplasm) (CYSabcpp), EC 3.6.3.21
   ATP [cytosol] + L-Cysteine [periplasm] + H2O [cytosol] → ADP [cytosol] + L-Cysteine [cytosol] + H+ [cytosol] + Phosphate [cytosol]
   Genes: (k141_147_10 and k141_147_11 and k141_166_25) or (k141_147_11 and k141_166_25 and k141_55_16)

183. D-arabinose transport via proton symport (periplasm) (DARBt2rpp)
   D Arabinose [periplasm] + H+ [periplasm] → D Arabinose [cytosol] + H+ [cytosol]

184. D-arabinose transport via proton antiport (periplasm) (DARBt3ipp)
   D Arabinose [cytosol] + H+ [periplasm] → D Arabinose [periplasm] + H+ [cytosol]
   Genes: k141_168_39

185. Glycine betaine transport via ABC system (periplasm) (GLYBabcpp)
   ATP [cytosol] + Glycine betaine [periplasm] + H2O [cytosol] → ADP [cytosol] + Glycine betaine [cytosol] + H+ [cytosol] + Phosphate [cytosol]
   Genes: (k141_176_76 and k141_176_77) or (k141_5_3 and k141_5_4) or (k141_5_4 and k141_61_18) or (k141_5_3 and k141_5_4 and k141_61_18)

186. Glycine betaine transport via proton antiport (periplasm) (GLYBt3pp)
   Glycine betaine [cytosol] + H+ [periplasm] → Glycine betaine [periplasm] + H+ [cytosol]
   Genes: k141_120_11

187. Glycine betaine transport via proton symport (periplasm) (GLYBt2pp)
   Glycine betaine [periplasm] + H+ [periplasm] → Glycine betaine [cytosol] + H+ [cytosol]
   Genes: k141_168_40

188. Glycine transport in via proton symport (periplasm) (GLYt2pp)
   Glycine [periplasm] + H+ [periplasm] → Glycine [cytosol] + H+ [cytosol]
   Genes: k141_110_47 or k141_5_34

189. Glycine transport via facillitated diffusion (GLYtpp)
   Glycine [cytosol] ⇌ Glycine [periplasm]
   Genes: k141_95_77

190. Glutathione export via ABC system (cytoplasm to periplasm) (GTHRDabc2pp)
   ATP [cytosol] + Reduced glutathione [cytosol] + H2O [cytosol] → ADP [cytosol] + Reduced glutathione [periplasm] + H+ [cytosol] + Phosphate [cytosol]
   Genes: k141_149_15 or k141_64_8 or k141_82_48 or (k141_149_13 and k141_149_15) or (k141_149_13 and k141_64_8) or (k141_178_27 and k141_64_8)

191. Reduced glutathione via ABC system (periplasm) (GTHRDabcpp)
   ATP [cytosol] + Reduced glutathione [periplasm] + H2O [cytosol] → ADP [cytosol] + Reduced glutathione [cytosol] + H+ [cytosol] + Phosphate [cytosol]
   Genes: (k141_166_33 and k141_166_34 and k141_166_35) or (k141_158_31 and k141_158_32 and k141_166_31 and k141_166_34) or (k141_158_31 and k141_166_31 and k141_166_34 and k141_166_35) or (k141_158_32 and k141_166_31 and k141_166_33 and k141_166_34)

192. L-isoleucine transport via ABC system (periplasm) (ILEabcpp)
   ATP [cytosol] + H2O [cytosol] + L-Isoleucine [periplasm] → ADP [cytosol] + H+ [cytosol] + L-Isoleucine [cytosol] + Phosphate [cytosol]
   Genes: (k141_136_35 and k141_55_16) or (k141_149_5 and k141_149_6 and k141_149_7) or (k141_149_3 and k141_149_4 and k141_149_6 and k141_149_7) or (k141_149_4 and k141_149_5 and k141_149_6 and k141_149_7)

193. L-isoleucine transport out via proton antiport (periplasm) (ILEt3pp)
   H+ [periplasm] + L-Isoleucine [cytosol] → H+ [cytosol] + L-Isoleucine [periplasm]
   Genes: k141_166_46

194. L-isoleucine reversible transport via proton symport (periplasm) (ILEt2rpp)
   H+ [periplasm] + L-Isoleucine [periplasm] → H+ [cytosol] + L-Isoleucine [cytosol]
   Genes: k141_110_49

195. L-leucine transport via ABC system (periplasm) (LEUabcpp)
   ATP [cytosol] + H2O [cytosol] + L-Leucine [periplasm] → ADP [cytosol] + H+ [cytosol] + L-Leucine [cytosol] + Phosphate [cytosol]
   Genes: (k141_136_35 and k141_55_16) or (k141_149_5 and k141_149_6 and k141_149_7) or (k141_149_3 and k141_149_4 and k141_149_6 and k141_149_7) or (k141_149_4 and k141_149_5 and k141_149_6 and k141_149_7) or (k141_149_3 and k141_149_4 and k141_149_5 and k141_149_6 and k141_149_7)

196. L-leucine transport out via proton antiport (periplasm) (LEUt3pp)
   H+ [periplasm] + L-Leucine [cytosol] → H+ [cytosol] + L-Leucine [periplasm]
   Genes: k141_166_46

197. L-leucine reversible transport via proton symport (periplasm) (LEUt2rpp)
   H+ [periplasm] + L-Leucine [periplasm] → H+ [cytosol] + L-Leucine [cytosol]
   Genes: k141_110_49

198. Melibiose transport in via symport (periplasm) (MELIBt2pp)
   H+ [periplasm] + Melibiose [periplasm] → H+ [cytosol] + Melibiose [cytosol]
   Genes: k141_176_20 or k141_176_24

199. Melibiose transport in via antiport (periplasm) (MELIBt3ipp)
   H+ [periplasm] + Melibiose [cytosol] → H+ [cytosol] + Melibiose [periplasm]
   Genes: k141_168_39 or k141_5_43

200. L-methionine transport via ABC system (periplasm) (METabcpp)
   ATP [cytosol] + H2O [cytosol] + L-Methionine [periplasm] → ADP [cytosol] + H+ [cytosol] + L-Methionine [cytosol] + Phosphate [cytosol]
   Genes: (k141_136_35 and k141_55_16) or (k141_168_6 and k141_168_7) or (k141_168_5 and k141_168_6 and k141_168_7) or (k141_168_5 and k141_168_6 and k141_178_73) or (k141_168_7 and k141_178_74 and k141_178_75) or (k141_178_73 and k141_178_74 and k141_178_75)

201. L-methionine tranport out via proton antiport (periplasm) (METt3pp)
   H+ [periplasm] + L-Methionine [cytosol] → H+ [cytosol] + L-Methionine [periplasm]
   Genes: k141_166_46

202. L-valine transport via ABC system (periplasm) (VALabcpp)
   ATP [cytosol] + H2O [cytosol] + L-Valine [periplasm] → ADP [cytosol] + H+ [cytosol] + Phosphate [cytosol] + L-Valine [cytosol]
   Genes: (k141_136_35 and k141_55_16) or (k141_149_5 and k141_149_6 and k141_149_7) or (k141_149_3 and k141_149_4 and k141_149_6 and k141_149_7) or (k141_149_4 and k141_149_5 and k141_149_6 and k141_149_7)

203. L-valine transport out via proton antiport (periplasm) (VALt3pp)
   H+ [periplasm] + L-Valine [cytosol] → H+ [cytosol] + L-Valine [periplasm]
   Genes: k141_166_46

204. L-valine reversible transport via proton symport (periplasm) (VALt2rpp)
   H+ [periplasm] + L-Valine [periplasm] → H+ [cytosol] + L-Valine [cytosol]
   Genes: k141_110_49